Mergem of Model Exported from COBRA Toolbox translated to bigg (mergem v1.1.0) (felipeg210303/Bacillus_GEMs_Paper): Riboflavin metabolism
Organism: Bacillus subtilis subsp. subtilis str. 168
3 reactions and 3 genes.
The model file names no subsystems; reactions are grouped by the subsystem or pathway that their identifiers have in BiGG, VMH, KEGG or MetaCyc, so a group may be only a fragment of its pathway.

reaction | equation | compartment | EC | gene rule | PMID
5-amino-6-(5-phosphoribosylamino)uracil reductase (EC 1.1.1.193)|Diaminohydroxyphosphoribosylaminopyrimidine deaminase (EC 3.5.4.26) | 5-Amino-6-(5'-phosphoribitylamino)uracil|5-Amino-2,6-dioxy-4-(5'-phosphoribitylamino)pyrimidine|5-Amino-6-(5-phosphoribitylamino)uracil|5-Amino-6--5-phosphoribitylaminouracil|5-amino-6-(5-phosphoribitylamino)uracil|5-amino-2,6-dioxy-4-(5'-phosphoribitylamino)pyrimidine + NADP+|NADP|Nicotinamide adenine dinucleotide phosphate|beta-Nicotinamide adenine dinucleotide phosphate|TPN|Triphosphopyridine nucleotide|Nicotinamide adenine dinucleotide phosphate -|Nicotinamideadeninedinucleotidephosphate|nadp ⇌ 5-Amino-6-(5'-phosphoribosylamino)uracil|5-Amino-6-(ribosylamino)-2,4-(1H,3H)-pyrimidinedione 5'-phosphate|5-Amino-6-(5-phosphoribosylamino)uracil|5-Amino-6--5-phosphoribosylaminouracil|5-amino-6-(5-phosphoribosylamino)uracil|5-amino-6-(ribosylamino)-2,4-(1h,3h)-pyrimidinedione 5'-phosphate + H+|h+ + NADPH|TPNH|Nicotinamide adenine dinucleotide phosphate - reduced|Nicotinamideadeninedinucleotidephosphate-reduced|nadph | unknown or cytosol or extracellular | 1.1.1.193 | ribD [BSU23280] | -
6,7-dimethyl-8-ribityllumazine synthase (EC 2.5.1.9) | 4-(1-D-Ribitylamino)-5-amino-2,6-dihydroxypyrimidine|4-(1-D-Ribitylamino)-5-aminouracil|4--1-D-Ribitylamino-5-aminouracil|4-(1-D-ribitylamino)-5-amino-2,6-dihydroxypyrimidine + 3,4-Dihydroxy-2-butanone 4-phosphate|3,4-dihydroxy-2-butanone 4-phosphate|3-4-dihydroxy-2-butanone4-phosphate ⇌ 6,7-Dimethyl-8-(1-D-ribityl)lumazine|6,7-dimethyl-8-(1-D-ribityl)lumazine|6-7-Dimethyl-8--1-D-ribityllumazine|6,7-dimethyl-8-(1-d-ribityl)lumazine + 2 H2O|Water|HO-|OH-|h2o + H+|h+ + Orthophosphate|Phosphate|Phosphoric acid|Orthophosphoric acid|phosphate|pi | unknown or cytosol or extracellular | - | ribH [BSU23250] | -
3,4-dihydroxy-2-butanone 4-phosphate synthase|GTP cyclohydrolase II (EC 3.5.4.25) | GTP|Guanosine 5'-triphosphate|gtp + 3 H2O|Water|HO-|OH-|h2o → 2,5-Diamino-6-(5'-phosphoribosylamino)-4-pyrimidineone|2,5-Diamino-6-hydroxy-4-(5'-phosphoribosylamino)-pyrimidine|2-5-Diamino-6-hydroxy-4--5-phosphoribosylamino-pyrimidine|2,5-Diamino-6-(ribosylamino)-4-(3H)-pyrimidinone 5'-phosphate|2,5-diamino-6-(ribosylamino)-4-(3h)-pyrimidinone 5'-phosphate|2,5-diamino-6-hydroxy-4-(5-phosphoribosylamino)pyrimidine + Formate|Methanoic acid|Formic acid|formate|FORM + H+|h+ + Pyrophosphate|Pyrophosphoric acid|Diphosphate|PPi|diphosphate|pyrophosphate | unknown or cytosol or extracellular | - | ribBA [BSU23260] | -